SRR22360830_bin.16 (ParkinsonLab/Chicken_microbiome): (S)-propane-1,2-diol degradation
Organism: an organism or community that the file does not name
19 reactions and 6 genes.

- NAD + Ethanol <=> H+ + Acetaldehyde + NADH in the cytosol. Ethanol:NAD+ oxidoreductase (EC 1.1.1.1), encoded by k141_100661_2458_1319 or k141_47954_1966_749.
- Phosphate + Propionyl-CoA <=> CoA + Propionyl phosphate in the cytosol. propanoyl-CoA:phosphate propanoyltransferase (EC 2.3.1.222), encoded by k141_39355_1245_1841.
- NAD + Glycerol <=> H+ + NADH + D-Glyceraldehyde in the cytosol. Glycerol:NAD+ oxidoreductase (EC 1.1.1.21, 1.1.1.139), encoded by k141_100661_2458_1319 or k141_118663_1781_993 or k141_47954_1966_749.
- NAD + Retinol <=> H+ + NADH + Retinal in the cytosol. Retinol:NAD+ oxidoreductase (EC 1.1.1.1), encoded by k141_100661_2458_1319 or k141_47954_1966_749.
- H+ + NADH + Propanal <=> NAD + Optal in the cytosol. Propane-1,3-diol:NAD+ 1-oxidoreductase (EC 1.1.1.202), encoded by k141_100661_2458_1319 or k141_47954_1966_749.
- NAD + 2-phenylethanol <=> H+ + NADH + alpha-Tolualdehyde in the cytosol. Phenylethylalcohol:NAD+ oxidoreductase (EC 1.1.1.1), encoded by k141_100661_2458_1319 or k141_47954_1966_749.
- H+ + ATP + Isobutyrate <=> ADP + 2-Methylpropionyl phosphate in the cytosol. ATP:branched-chain-fatty-acid 1-phosphotransferase (EC 2.7.2.7, 2.7.2.1, 2.7.2.15, 2.7.2.14), encoded by k141_115328_2267_1215 or k141_38991_5558_4494.
- NAD + Tyrosol <=> H+ + NADH + 4-Hydroxyphenylacetaldehyde in the cytosol. 4-Hydroxyphenylethanol:NAD+ oxidoreductase (EC 1.1.1.1), encoded by k141_100661_2458_1319 or k141_47954_1966_749.
- NAD + 5beta-Cholestane-3alpha,7alpha,26-triol <=> H+ + NADH + 3alpha,7alpha-Dihydroxy-5beta-cholestan-26-al in the cytosol. rxn03282 (EC 1.1.1.1), encoded by k141_100661_2458_1319 or k141_47954_1966_749.
- NAD + 3,4-Dihydroxyphenylethyleneglycol <=> H+ + NADH + 3,4-Dihydroxymandelaldehyde in the cytosol. 3,4-Dihydroxyphenylethyleneglycol:NAD+ oxidoreductase (EC 1.1.1.1), encoded by k141_100661_2458_1319 or k141_47954_1966_749.
- NAD + Isoamyl alcohol <=> H+ + NADH + 3-Methylbutanal in the cytosol. 3-Methylbutanol:NAD(P) oxidoreductase (EC 1.1.1.1), encoded by k141_100661_2458_1319 or k141_47954_1966_749.
- NAD + 1-Naphthalenemethanol <=> H+ + NADH + 1-Naphthaldehyde in the cytosol. 1-hydroxymethylnaphthalene:NAD+ oxidoreductase (EC 1.1.1.1), encoded by k141_100661_2458_1319 or k141_47954_1966_749.
- NAD + (2-Naphthyl)methanol <=> H+ + NADH + 2-Naphthaldehyde in the cytosol. (2-naphthyl)methanol:NAD+ oxidoreductase (EC 1.1.1.1), encoded by k141_100661_2458_1319 or k141_47954_1966_749.
- H+ + NADH + Chloral hydrate => H2O + NAD + Trichloroethanol in the cytosol. Trichloroethanol:NAD+ oxidoreductase (EC 1.1.1.1), encoded by k141_100661_2458_1319 or k141_47954_1966_749.
- H+ + NADH + Aldophosphamide <=> NAD + Alcophosphamide in the cytosol. alcophosphamide:NAD+ oxidoreductase (EC 1.1.1.1), encoded by k141_100661_2458_1319 or k141_47954_1966_749.
- NAD + 2-Phenyl-1,3-propanediol monocarbamate <=> H+ + NADH + 3-Carbamoyl-2-phenylpropionaldehyde in the cytosol. 2-phenyl-1,3-propanediol monocarbamate:NAD+ oxidoreductase (EC 1.1.1.1), encoded by k141_100661_2458_1319 or k141_47954_1966_749.
- NAD + 4-Hydroxy-5-phenyltetrahydro-1,3-oxazin-2-one <=> H+ + NADH + 5-Phenyl-1,3-oxazinane-2,4-dione in the cytosol. 4-hydroxy-5-phenyltetrahydro-1,3-oxazin-2-one:NAD+ oxidoreductase (EC 1.1.1.1), encoded by k141_100661_2458_1319 or k141_47954_1966_749.
- NAD + trans-3-Chloro-2-propene-1-ol <=> H+ + NADH + 3-Chloroallyl aldehyde in the cytosol. trans-3-Chloro-2-propene-1-ol:NAD+ oxidoreductase (EC 1.1.1.1), encoded by k141_100661_2458_1319 or k141_47954_1966_749.
- NAD + cis-3-Chloro-2-propene-1-ol <=> H+ + NADH + cis-3-Chloroallyl aldehyde in the cytosol. cis-3-Chloro-2-propene-1-ol:NAD+ oxidoreductase (EC 1.1.1.1), encoded by k141_100661_2458_1319 or k141_47954_1966_749.